Generated from BioCyc Pathway/Genome Database (SMRUCC/GCModeller): glucose degradation (oxidative)
Organism: an organism or community that the file does not name
4 reactions.

reaction | equation | compartment | EC | gene rule | PMID
GLUCONATE-2-DEHYDROGENASE-RXN: 2-ketogluconate reductase | D-gluconate + an oxidized unknown electron acceptor -> 2-keto-D-gluconate + an reduced unknown electron acceptor | CCO-CYTOSOL | 1.1.99.3 | - | -
DEHYDOGLUCONOKINASE-RXN: ATP:2-dehydro-D-gluconate 6-phosphate | 2-keto-D-gluconate + ATP -> H+ + 6-phospho-2-dehydro-D-gluconate + ADP | CCO-CYTOSOL | 2.7.1.13 | - | -
_1.1.1.43-RXN-CPD-2961/NAD//CPD-339/NADH/PROTON.34.: 1.1.1.43-RXN-CPD-2961/NAD//CPD-339/NADH/PROTON.34. | 6-phospho-2-dehydro-D-gluconate + NADH + H+ -> D-gluconate 6-phosphate + NAD+ | CCO-CYTOSOL | 1.1.1.43 | - | -
_1.1.1.43-RXN-CPD-2961/NADP//CPD-339/NADPH/PROTON.36.: 1.1.1.43-RXN-CPD-2961/NADP//CPD-339/NADPH/PROTON.36. | 6-phospho-2-dehydro-D-gluconate + NADPH + H+ -> D-gluconate 6-phosphate + NADP+ | CCO-CYTOSOL | 1.1.1.43 | - | -